Pathway: Biosynthesis of secondary metabolites - Staphylococcus lugdunensis N920143 (part 1 of 2)
KEGG pathway sln01110
Organism: Staphylococcus lugdunensis N920143 (Prokaryotes > Bacteria > Bacilli > Staphylococcus)
Genes are placed on KEGG's reference pathway by orthology. The organism may not use every step.
Class: Pathway map

Valine/isoleucine biosynthesis, pyruvate => valine / 2-oxobutanoate => isoleucine (module M00019, complete in this genome)
1. Pyruvate <=> (S)-2-Acetolactate. (S)-2-Acetolactate + CO2 <=> 2 Pyruvate (R00226, EC 2.2.1.6). Catalysed by acetolactate synthase I/II/III large subunit: SLUG_03950, ilvB (SLUG_10060); acetolactate synthase I/III small subunit: SLUG_10050.
2. (S)-2-Acetolactate <=> 3-Hydroxy-3-methyl-2-oxobutanoic acid (R05071, EC 1.1.1.86). Catalysed by ketol-acid reductoisomerase: ilvC (SLUG_10040).
3. 3-Hydroxy-3-methyl-2-oxobutanoic acid <=> (R)-2,3-Dihydroxy-3-methylbutanoate. (R)-2,3-Dihydroxy-3-methylbutanoate + NADP+ <=> 3-Hydroxy-3-methyl-2-oxobutanoic acid + NADPH + H+ (R04440, EC 1.1.1.86). Catalysed by ketol-acid reductoisomerase: ilvC.
Alternative to steps 2-3: (S)-2-Acetolactate => (R)-2,3-Dihydroxy-3-methylbutanoate. (R)-2,3-Dihydroxy-3-methylbutanoate + NADP+ <=> (S)-2-Acetolactate + NADPH + H+ (R04439, EC 1.1.1.86). Catalysed by ketol-acid reductoisomerase: ilvC.
4. (R)-2,3-Dihydroxy-3-methylbutanoate <=> 3-Methyl-2-oxobutanoic acid. (R)-2,3-Dihydroxy-3-methylbutanoate <=> 3-Methyl-2-oxobutanoic acid + H2O (R04441, EC 4.2.1.9). Catalysed by dihydroxy-acid dehydratase: ilvD (SLUG_10070).
5. 3-Methyl-2-oxobutanoic acid <=> L-Valine. L-Valine + 2-Oxoglutarate <=> 3-Methyl-2-oxobutanoic acid + L-Glutamate (R01214, EC 2.6.1.42). Catalysed by branched-chain amino acid aminotransferase: SLUG_22510.
6. New starting compound: 2-Oxobutanoate <=> (S)-2-Aceto-2-hydroxybutanoate. Pyruvate + 2-Oxobutanoate <=> (S)-2-Aceto-2-hydroxybutanoate + CO2 (R08648, EC 2.2.1.6). Catalysed by acetolactate synthase I/II/III large subunit: SLUG_03950, ilvB; acetolactate synthase I/III small subunit: SLUG_10050.
7. (S)-2-Aceto-2-hydroxybutanoate <=> (R)-3-Hydroxy-3-methyl-2-oxopentanoate (R05069, EC 1.1.1.86). Catalysed by ketol-acid reductoisomerase: ilvC.
8. (R)-3-Hydroxy-3-methyl-2-oxopentanoate <=> (R)-2,3-Dihydroxy-3-methylpentanoate. (R)-2,3-Dihydroxy-3-methylpentanoate + NADP+ <=> (R)-3-Hydroxy-3-methyl-2-oxopentanoate + NADPH + H+ (R05068, EC 1.1.1.86). Catalysed by ketol-acid reductoisomerase: ilvC.
9. (R)-2,3-Dihydroxy-3-methylpentanoate <=> (S)-3-Methyl-2-oxopentanoic acid. (R)-2,3-Dihydroxy-3-methylpentanoate <=> (S)-3-Methyl-2-oxopentanoic acid + H2O (R05070, EC 4.2.1.9). Catalysed by dihydroxy-acid dehydratase: ilvD.
10. (S)-3-Methyl-2-oxopentanoic acid <=> L-Isoleucine. L-Isoleucine + 2-Oxoglutarate <=> (S)-3-Methyl-2-oxopentanoic acid + L-Glutamate (R02199, EC 2.6.1.42). Catalysed by branched-chain amino acid aminotransferase: SLUG_22510.

Riboflavin biosynthesis, plants and bacteria, GTP => riboflavin/FMN/FAD (module M00125, complete in this genome)
1. GTP <=> 2,5-Diamino-6-(5-phospho-D-ribosylamino)pyrimidin-4(3H)-one. GTP + 4 H2O <=> Formate + 2,5-Diamino-6-(5-phospho-D-ribosylamino)pyrimidin-4(3H)-one + 2 Orthophosphate (R00425, EC 3.5.4.25). Catalysed by 3,4-dihydroxy 2-butanone 4-phosphate synthase / GTP cyclohydrolase II: ribA (SLUG_11620).
2. 2,5-Diamino-6-(5-phospho-D-ribosylamino)pyrimidin-4(3H)-one <=> 5-Amino-6-(5'-phosphoribosylamino)uracil. 2,5-Diamino-6-(5-phospho-D-ribosylamino)pyrimidin-4(3H)-one + H2O <=> 5-Amino-6-(5'-phosphoribosylamino)uracil + Ammonia (R03459, EC 3.5.4.26). Catalysed by diaminohydroxyphosphoribosylaminopyrimidine deaminase / 5-amino-6-(5-phosphoribosylamino)uracil reductase: ribD (SLUG_11600).
3. 5-Amino-6-(5'-phosphoribosylamino)uracil <=> 5-Amino-6-(5'-phospho-D-ribitylamino)uracil. 5-Amino-6-(5'-phospho-D-ribitylamino)uracil + NADP+ <=> 5-Amino-6-(5'-phosphoribosylamino)uracil + NADPH + H+ (R03458, EC 1.1.1.193). Catalysed by diaminohydroxyphosphoribosylaminopyrimidine deaminase / 5-amino-6-(5-phosphoribosylamino)uracil reductase: ribD.
4. 5-Amino-6-(5'-phospho-D-ribitylamino)uracil <=> 5-Amino-6-(1-D-ribitylamino)uracil. 5-Amino-6-(5'-phospho-D-ribitylamino)uracil + H2O <=> 5-Amino-6-(1-D-ribitylamino)uracil + Orthophosphate (R07280, EC 3.1.3.104). Catalysed by 5-amino-6-(5-phospho-D-ribitylamino)uracil phosphatase: SLUG_18810.
5. New starting compound: D-Ribulose 5-phosphate <=> L-3,4-Dihydroxybutan-2-one 4-phosphate. D-Ribulose 5-phosphate <=> L-3,4-Dihydroxybutan-2-one 4-phosphate + Formate (R07281, EC 4.1.99.12). Catalysed by 3,4-dihydroxy 2-butanone 4-phosphate synthase / GTP cyclohydrolase II: ribA.
6. 5-Amino-6-(1-D-ribitylamino)uracil + L-3,4-Dihydroxybutan-2-one 4-phosphate <=> 6,7-Dimethyl-8-(D-ribityl)lumazine. 5-Amino-6-(1-D-ribitylamino)uracil + L-3,4-Dihydroxybutan-2-one 4-phosphate <=> 6,7-Dimethyl-8-(D-ribityl)lumazine + 2 H2O + Orthophosphate (R04457, EC 2.5.1.78). Catalysed by 6,7-dimethyl-8-ribityllumazine synthase: ribH (SLUG_11630).
7. 6,7-Dimethyl-8-(D-ribityl)lumazine <=> Riboflavin. 2 6,7-Dimethyl-8-(D-ribityl)lumazine <=> Riboflavin + 5-Amino-6-(1-D-ribitylamino)uracil (R00066, EC 2.5.1.9). Catalysed by riboflavin synthase: ribE (SLUG_11610).
8. Riboflavin <=> FMN. ATP + Riboflavin <=> ADP + FMN (R00549, EC 2.7.1.26). Catalysed by riboflavin kinase / FMN adenylyltransferase: SLUG_16240.
9. FMN <=> FAD. ATP + FMN <=> Diphosphate + FAD (R00161, EC 2.7.7.2). Catalysed by riboflavin kinase / FMN adenylyltransferase: SLUG_16240.

Menaquinone biosynthesis, chorismate (+ polyprenyl-PP) => menaquinol (module M00116, complete in this genome)
1. Chorismate <=> Isochorismate (R01717, EC 5.4.4.2). Catalysed by menaquinone-specific isochorismate synthase: SLUG_18260.
2. Isochorismate <=> 2-Succinyl-5-enolpyruvyl-6-hydroxy-3-cyclohexene-1-carboxylate. Isochorismate + 2-Oxoglutarate <=> 2-Succinyl-5-enolpyruvyl-6-hydroxy-3-cyclohexene-1-carboxylate + CO2 (R08165, EC 2.2.1.9). Catalysed by 2-succinyl-5-enolpyruvyl-6-hydroxy-3-cyclohexene-1-carboxylate synthase: SLUG_18250.
3. 2-Succinyl-5-enolpyruvyl-6-hydroxy-3-cyclohexene-1-carboxylate <=> (1R,6R)-6-Hydroxy-2-succinylcyclohexa-2,4-diene-1-carboxylate. 2-Succinyl-5-enolpyruvyl-6-hydroxy-3-cyclohexene-1-carboxylate <=> (1R,6R)-6-Hydroxy-2-succinylcyclohexa-2,4-diene-1-carboxylate + Pyruvate (R08166, EC 4.2.99.20). Catalysed by 2-succinyl-6-hydroxy-2,4-cyclohexadiene-1-carboxylate synthase: SLUG_18240.
4. (1R,6R)-6-Hydroxy-2-succinylcyclohexa-2,4-diene-1-carboxylate <=> 2-Succinylbenzoate. 2-Succinylbenzoate + H2O <=> (1R,6R)-6-Hydroxy-2-succinylcyclohexa-2,4-diene-1-carboxylate (R04031, EC 4.2.1.113). Catalysed by o-succinylbenzoate synthase: SLUG_11420.
5. 2-Succinylbenzoate <=> 2-Succinylbenzoyl-CoA. ATP + 2-Succinylbenzoate + CoA <=> AMP + Diphosphate + 2-Succinylbenzoyl-CoA (R04030, EC 6.2.1.26). Catalysed by o-succinylbenzoate---CoA ligase: SLUG_11410.
6. 2-Succinylbenzoyl-CoA <=> 1,4-Dihydroxy-2-naphthoyl-CoA. 2-Succinylbenzoyl-CoA <=> 1,4-Dihydroxy-2-naphthoyl-CoA + H2O (R07263, EC 4.1.3.36). Catalysed by naphthoate synthase: menB (SLUG_18230).
7. 1,4-Dihydroxy-2-naphthoyl-CoA <=> 1,4-Dihydroxy-2-naphthoate. 1,4-Dihydroxy-2-naphthoyl-CoA + H2O <=> 1,4-Dihydroxy-2-naphthoate + CoA (R07262, EC 3.1.2.28). Catalysed by 1,4-dihydroxy-2-naphthoyl-CoA hydrolase: SLUG_19080.
8. 1,4-Dihydroxy-2-naphthoate + all-trans-Polyprenyl diphosphate <=> Demethylmenaquinol. all-trans-Polyprenyl diphosphate + 1,4-Dihydroxy-2-naphthoate <=> Demethylmenaquinol + Diphosphate + CO2 (R10757, EC 2.5.1.74). Catalysed by 1,4-dihydroxy-2-naphthoate polyprenyltransferase: SLUG_18270.
9. Demethylmenaquinol <=> Menaquinol. Demethylmenaquinol + S-Adenosyl-L-methionine <=> Menaquinol + S-Adenosyl-L-homocysteine (R09736, EC 2.1.1.163). Catalysed by demethylmenaquinone methyltransferase / 2-methoxy-6-polyprenyl-1,4-benzoquinol methylase: menH (SLUG_14340).

Shikimate pathway, phosphoenolpyruvate + erythrose-4P => chorismate (module M00022, complete in this genome)
1. Phosphoenolpyruvate + D-Erythrose 4-phosphate <=> 2-Dehydro-3-deoxy-D-arabino-heptonate 7-phosphate. Phosphoenolpyruvate + D-Erythrose 4-phosphate + H2O <=> 2-Dehydro-3-deoxy-D-arabino-heptonate 7-phosphate + Orthophosphate (R01826, EC 2.5.1.54). Catalysed by 3-deoxy-7-phosphoheptulonate synthase / chorismate mutase: SLUG_11910.
2. 2-Dehydro-3-deoxy-D-arabino-heptonate 7-phosphate <=> 3-Dehydroquinate. 2-Dehydro-3-deoxy-D-arabino-heptonate 7-phosphate <=> 3-Dehydroquinate + Orthophosphate (R03083, EC 4.2.3.4). Catalysed by 3-dehydroquinate synthase: aroB (SLUG_14380).
3. 3-Dehydroquinate <=> 3-Dehydroshikimate. 3-Dehydroquinate <=> 3-Dehydroshikimate + H2O (R03084, EC 4.2.1.10). Catalysed by 3-dehydroquinate dehydratase I: SLUG_19920.
4. 3-Dehydroshikimate <=> Shikimate. Shikimate + NADP+ <=> 3-Dehydroshikimate + NADPH + H+ (R02413, EC 1.1.1.25). Catalysed by shikimate dehydrogenase: aroE (SLUG_13160).
5. Shikimate <=> Shikimate 3-phosphate. ATP + Shikimate <=> ADP + Shikimate 3-phosphate (R02412, EC 2.7.1.71). Catalysed by shikimate kinase: SLUG_13740.
6. Shikimate 3-phosphate <=> 5-O-(1-Carboxyvinyl)-3-phosphoshikimate. Phosphoenolpyruvate + Shikimate 3-phosphate <=> Orthophosphate + 5-O-(1-Carboxyvinyl)-3-phosphoshikimate (R03460, EC 2.5.1.19). Catalysed by 3-phosphoshikimate 1-carboxyvinyltransferase: aroA (SLUG_14390).
7. 5-O-(1-Carboxyvinyl)-3-phosphoshikimate <=> Chorismate. 5-O-(1-Carboxyvinyl)-3-phosphoshikimate <=> Chorismate + Orthophosphate (R01714, EC 4.2.3.5). Catalysed by chorismate synthase: aroC (SLUG_14370).

Tryptophan biosynthesis, chorismate => tryptophan (module M00023, complete in this genome)
1. Chorismate <=> Anthranilate. Chorismate + Ammonia <=> Anthranilate + Pyruvate + H2O (R00985, EC 4.1.3.27). Catalysed by anthranilate synthase component I: trpE (SLUG_14620); anthranilate synthase component II: trpG (SLUG_14630). Alternatively: Chorismate + L-Glutamine <=> Anthranilate + Pyruvate + L-Glutamate (R00986, EC 4.1.3.27). Catalysed by anthranilate synthase component I: trpE; anthranilate synthase component II: trpG.
2. Anthranilate <=> N-(5-Phospho-D-ribosyl)anthranilate. N-(5-Phospho-D-ribosyl)anthranilate + Diphosphate <=> Anthranilate + 5-Phospho-alpha-D-ribose 1-diphosphate (R01073, EC 2.4.2.18). Catalysed by anthranilate phosphoribosyltransferase: trpD (SLUG_14640).
3. N-(5-Phospho-D-ribosyl)anthranilate <=> 1-(2-Carboxyphenylamino)-1-deoxy-D-ribulose 5-phosphate (R03509, EC 5.3.1.24). Catalysed by phosphoribosylanthranilate isomerase: trpF (SLUG_14660).
4. 1-(2-Carboxyphenylamino)-1-deoxy-D-ribulose 5-phosphate <=> Indoleglycerol phosphate. 1-(2-Carboxyphenylamino)-1-deoxy-D-ribulose 5-phosphate <=> Indoleglycerol phosphate + CO2 + H2O (R03508, EC 4.1.1.48). Catalysed by indole-3-glycerol phosphate synthase: trpC (SLUG_14650).
5. Indoleglycerol phosphate <=> L-Tryptophan. L-Serine + Indoleglycerol phosphate <=> L-Tryptophan + D-Glyceraldehyde 3-phosphate + H2O (R02722, EC 4.2.1.20). Catalysed by tryptophan synthase alpha chain: trpA (SLUG_14680); tryptophan synthase beta chain: trpB (SLUG_14670).

Threonine biosynthesis, aspartate => homoserine => threonine (module M00018, complete in this genome)
1. L-Aspartate <=> 4-Phospho-L-aspartate. ATP + L-Aspartate <=> ADP + 4-Phospho-L-aspartate (R00480, EC 2.7.2.4). Catalysed by aspartate kinase: lysC (SLUG_14830), SLUG_15720.
2. 4-Phospho-L-aspartate <=> L-Aspartate 4-semialdehyde. L-Aspartate 4-semialdehyde + Orthophosphate + NADP+ <=> 4-Phospho-L-aspartate + NADPH + H+ (R02291, EC 1.2.1.11). Catalysed by aspartate-semialdehyde dehydrogenase: asd (SLUG_14840).
3. L-Aspartate 4-semialdehyde <=> L-Homoserine. L-Homoserine + NAD+ <=> L-Aspartate 4-semialdehyde + NADH + H+ (R01773, EC 1.1.1.3). Catalysed by homoserine dehydrogenase: SLUG_15710. Alternatively: L-Homoserine + NADP+ <=> L-Aspartate 4-semialdehyde + NADPH + H+ (R01775, EC 1.1.1.3). Catalysed by homoserine dehydrogenase: SLUG_15710.
4. L-Homoserine <=> O-Phospho-L-homoserine. ATP + L-Homoserine <=> ADP + O-Phospho-L-homoserine (R01771, EC 2.7.1.39). Catalysed by homoserine kinase: thrB (SLUG_15690).
5. O-Phospho-L-homoserine <=> L-Threonine. O-Phospho-L-homoserine + H2O <=> L-Threonine + Orthophosphate (R01466, EC 4.2.3.1). Catalysed by threonine synthase: thrC (SLUG_15700).

Staphyloxanthin biosynthesis, bacteria, farnesyl-PP => staphyloxanthin (module M01038, complete in this genome)
1. trans,trans-Farnesyl diphosphate <=> Presqualene diphosphate. 2 trans,trans-Farnesyl diphosphate <=> Diphosphate + Presqualene diphosphate (R00702, EC 2.5.1.96). Catalysed by 4,4'-diapophytoene synthase: crtM (SLUG_01850).
2. Presqualene diphosphate <=> 4,4'-Diapophytoene. Presqualene diphosphate <=> 4,4'-Diapophytoene + Diphosphate (R09793, EC 2.5.1.96). Catalysed by 4,4'-diapophytoene synthase: crtM.
3. 4,4'-Diapophytoene <=> 4,4'-Diaponeurosporene. 4,4'-Diapophytoene + 3 FAD <=> 4,4'-Diaponeurosporene + 3 FADH2 (R07653, EC 1.3.8.2). Catalysed by 4,4'-diapophytoene desaturase: crtN (SLUG_01860).
4. 4,4'-Diaponeurosporene => 4,4'-Diaponeurosporen-4-al. 4,4'-Diaponeurosporene + 2 Reduced acceptor + 2 Oxygen <=> 4,4'-Diaponeurosporen-4-al + 2 Acceptor + 3 H2O (R09727, EC 1.14.99.44). Catalysed by diapolycopene oxygenase: SLUG_01830.
5. 4,4'-Diaponeurosporen-4-al => 4,4'-Diaponeurosporenic acid. 4,4'-Diaponeurosporen-4-al + Reduced acceptor + Oxygen <=> 4,4'-Diaponeurosporenic acid + Acceptor + H2O (R09728, EC 1.2.99.-). Catalysed by 4,4'-diapolycopenoate synthase / 4,4'-diaponeurosporenal dehydrogenase: SLUG_10460; diapolycopene oxygenase: SLUG_01830.
6. 4,4'-Diaponeurosporenic acid <=> Glucosyl-4,4'-diaponeurosporenoate (R07655, EC 2.4.1.-). Catalysed by 4,4'-diaponeurosporenoate glycosyltransferase: SLUG_01840.
7. Glucosyl-4,4'-diaponeurosporenoate <=> Staphyloxanthin (R07656, EC 2.3.1.-). Catalysed by glycosyl-4,4'-diaponeurosporenoate acyltransferase: SLUG_01820.

Leucine biosynthesis, 2-oxoisovalerate => 2-oxoisocaproate (module M00432, complete in this genome)
1. 3-Methyl-2-oxobutanoic acid + Acetyl-CoA <=> alpha-Isopropylmalate. alpha-Isopropylmalate + CoA <=> Acetyl-CoA + 3-Methyl-2-oxobutanoic acid + H2O (R01213, EC 2.3.3.13). Catalysed by 2-isopropylmalate synthase: leuA (SLUG_10030).
2. alpha-Isopropylmalate <=> (2R,3S)-3-Isopropylmalate. alpha-Isopropylmalate <=> 2-Isopropylmaleate + H2O (R03968, EC 4.2.1.33). Catalysed by 3-isopropylmalate/(R)-2-methylmalate dehydratase large subunit: leuC (SLUG_10010); 3-isopropylmalate/(R)-2-methylmalate dehydratase small subunit: leuD (SLUG_10000). Then: (2R,3S)-3-Isopropylmalate <=> 2-Isopropylmaleate + H2O (R04001, EC 4.2.1.33). Catalysed by 3-isopropylmalate/(R)-2-methylmalate dehydratase large subunit: leuC; 3-isopropylmalate/(R)-2-methylmalate dehydratase small subunit: leuD.
3. (2R,3S)-3-Isopropylmalate => 4-Methyl-2-oxopentanoate. (2R,3S)-3-Isopropylmalate + NAD+ <=> (2S)-2-Isopropyl-3-oxosuccinate + NADH + H+ (R04426, EC 1.1.1.85). Catalysed by 3-isopropylmalate dehydrogenase: leuB (SLUG_10020). Then: 4-Methyl-2-oxopentanoate + CO2 <=> (2S)-2-Isopropyl-3-oxosuccinate (R01652). Non-enzymatic.

C10-C20 isoprenoid biosynthesis, bacteria (module M00364, complete in this genome)
1. Dimethylallyl diphosphate + Isopentenyl diphosphate <=> Geranyl diphosphate. Dimethylallyl diphosphate + Isopentenyl diphosphate <=> Diphosphate + Geranyl diphosphate (R01658, EC 2.5.1.1). Catalysed by geranylgeranyl diphosphate synthase, type II: SLUG_13900.
2. Geranyl diphosphate + Isopentenyl diphosphate <=> trans,trans-Farnesyl diphosphate. Geranyl diphosphate + Isopentenyl diphosphate <=> Diphosphate + trans,trans-Farnesyl diphosphate (R02003, EC 2.5.1.10). Catalysed by geranylgeranyl diphosphate synthase, type II: SLUG_13900.
3. trans,trans-Farnesyl diphosphate + Isopentenyl diphosphate <=> Geranylgeranyl diphosphate. trans,trans-Farnesyl diphosphate + Isopentenyl diphosphate <=> Diphosphate + Geranylgeranyl diphosphate (R02061, EC 2.5.1.29). Catalysed by geranylgeranyl diphosphate synthase, type II: SLUG_13900.

Cysteine biosynthesis, serine => cysteine (module M00021, complete in this genome)
1. L-Serine <=> O-Acetyl-L-serine. L-Serine + Acetyl-CoA <=> O-Acetyl-L-serine + CoA (R00586, EC 2.3.1.30). Catalysed by serine O-acetyltransferase: cysE (SLUG_22780).
2. O-Acetyl-L-serine + Hydrogen sulfide <=> L-Cysteine. O-Acetyl-L-serine + Hydrogen sulfide <=> L-Cysteine + Acetate (R00897, EC 2.5.1.47). Catalysed by cysteine synthase: SLUG_22950.

Heme biosynthesis, plants and bacteria, glutamate => heme (module M00121, partly present)
1. L-Glutamate <=> L-Glutamyl-tRNA(Glu). Reaction R05578. No gene is listed for this step.
2. L-Glutamyl-tRNA(Glu) <=> (S)-4-Amino-5-oxopentanoate. L-Glutamyl-tRNA(Glu) + NADPH + H+ <=> (S)-4-Amino-5-oxopentanoate + tRNA(Glu) + NADP+ (R04109, EC 1.2.1.70). Catalysed by glutamyl-tRNA reductase: hemA (SLUG_12540).
3. (S)-4-Amino-5-oxopentanoate <=> 5-Aminolevulinate. 5-Aminolevulinate <=> (S)-4-Amino-5-oxopentanoate (R02272, EC 5.4.3.8). Catalysed by glutamate-1-semialdehyde 2,1-aminomutase: SLUG_11040, hemL (SLUG_12590).
4. 5-Aminolevulinate <=> Porphobilinogen. 2 5-Aminolevulinate <=> Porphobilinogen + 2 H2O (R00036, EC 4.2.1.24). Catalysed by porphobilinogen synthase: hemB (SLUG_12580).
5. Porphobilinogen <=> Hydroxymethylbilane. 4 Porphobilinogen + H2O <=> Hydroxymethylbilane + 4 Ammonia (R00084, EC 2.5.1.61). Catalysed by hydroxymethylbilane synthase: hemC (SLUG_12560).
6. Hydroxymethylbilane <=> Uroporphyrinogen III. Hydroxymethylbilane <=> Uroporphyrinogen III + H2O (R03165, EC 4.2.1.75). Catalysed by uroporphyrinogen-III synthase: hemD (SLUG_12570).
7. Uroporphyrinogen III <=> Coproporphyrinogen III. Uroporphyrinogen III <=> Coproporphyrinogen III + 4 CO2 (R03197, EC 4.1.1.37). Catalysed by uroporphyrinogen decarboxylase: hemE (SLUG_11350).
8. Coproporphyrinogen III <=> Protoporphyrinogen IX. Reaction R03220 or R06895. No gene is listed for this step.
9. Protoporphyrinogen IX <=> Protoporphyrin. Protoporphyrinogen IX + 3 Oxygen <=> Protoporphyrin + 3 Hydrogen peroxide (R03222, EC 1.3.3.4). Catalysed by protoporphyrinogen/coproporphyrinogen III oxidase: hemY (SLUG_11370).
10. Protoporphyrin <=> Heme. Protoporphyrin + Fe2+ <=> Heme + 2 H+ (R00310, EC 4.98.1.1). Catalysed by protoporphyrin/coproporphyrin ferrochelatase: hemH (SLUG_11360).

Siroheme biosynthesis, glutamyl-tRNA => siroheme (module M00846, partly present)
1. L-Glutamyl-tRNA(Glu) <=> (S)-4-Amino-5-oxopentanoate. Reaction R04109 (hemA), as in step 2 of module M00121.
2. (S)-4-Amino-5-oxopentanoate <=> 5-Aminolevulinate. Reaction R02272 (SLUG_11040, hemL), as in step 3 of module M00121.
3. 5-Aminolevulinate <=> Porphobilinogen. Reaction R00036 (hemB), as in step 4 of module M00121.
4. Porphobilinogen <=> Hydroxymethylbilane. Reaction R00084 (hemC), as in step 5 of module M00121.
5. Hydroxymethylbilane <=> Uroporphyrinogen III. Reaction R03165 (hemD), as in step 6 of module M00121.
6. Uroporphyrinogen III <=> Precorrin 2. 2 S-Adenosyl-L-methionine + Uroporphyrinogen III <=> 2 S-Adenosyl-L-homocysteine + Precorrin 2 (R03194, EC 2.1.1.107). Catalysed by uroporphyrin-III C-methyltransferase: SLUG_03530, SLUG_05960.
7. Precorrin 2 <=> Sirohydrochlorin. Precorrin 2 + NAD+ <=> Sirohydrochlorin + NADH + H+ (R03947, EC 1.3.1.76). Catalysed by precorrin-2 dehydrogenase: SLUG_03540.
8. Sirohydrochlorin <=> Siroheme. Reaction R02864. No gene is listed for this step.

Lysine biosynthesis, DAP aminotransferase pathway, aspartate => lysine (module M00527, partly present)
1. L-Aspartate <=> 4-Phospho-L-aspartate. Reaction R00480 (lysC, SLUG_15720), as in step 1 of module M00018.
2. 4-Phospho-L-aspartate <=> L-Aspartate 4-semialdehyde. Reaction R02291 (asd), as in step 2 of module M00018.
3. L-Aspartate 4-semialdehyde <=> (2S,4S)-4-Hydroxy-2,3,4,5-tetrahydrodipicolinate. L-Aspartate 4-semialdehyde + Pyruvate <=> (2S,4S)-4-Hydroxy-2,3,4,5-tetrahydrodipicolinate + H2O (R10147, EC 4.3.3.7). Catalysed by 4-hydroxy-tetrahydrodipicolinate synthase: dapA (SLUG_14850).
4. (2S,4S)-4-Hydroxy-2,3,4,5-tetrahydrodipicolinate <=> 2,3,4,5-Tetrahydrodipicolinate. 2,3,4,5-Tetrahydrodipicolinate + NAD+ + H2O <=> (2S,4S)-4-Hydroxy-2,3,4,5-tetrahydrodipicolinate + NADH + H+ (R04198, EC 1.17.1.8). Catalysed by 4-hydroxy-tetrahydrodipicolinate reductase: dapB (SLUG_14860). Alternatively: 2,3,4,5-Tetrahydrodipicolinate + NADP+ + H2O <=> (2S,4S)-4-Hydroxy-2,3,4,5-tetrahydrodipicolinate + NADPH + H+ (R04199, EC 1.17.1.8). Catalysed by 4-hydroxy-tetrahydrodipicolinate reductase: dapB.
5. 2,3,4,5-Tetrahydrodipicolinate <=> LL-2,6-Diaminoheptanedioate. Reaction R07613. No gene is listed for this step.
6. LL-2,6-Diaminoheptanedioate <=> meso-2,6-Diaminoheptanedioate. Reaction R02735. No gene is listed for this step.
7. meso-2,6-Diaminoheptanedioate <=> L-Lysine. meso-2,6-Diaminoheptanedioate <=> L-Lysine + CO2 (R00451, EC 4.1.1.20). Catalysed by diaminopimelate decarboxylase: lysA (SLUG_14900).

C5 isoprenoid biosynthesis, mevalonate pathway (module M00095, partly present)
1. Acetyl-CoA <=> Acetoacetyl-CoA. 2 Acetyl-CoA <=> CoA + Acetoacetyl-CoA (R00238, EC 2.3.1.9). Catalysed by acetyl-CoA C-acetyltransferase: thl (SLUG_04430), SLUG_16640.
2. Acetoacetyl-CoA + Acetyl-CoA <=> (S)-3-Hydroxy-3-methylglutaryl-CoA. (S)-3-Hydroxy-3-methylglutaryl-CoA + CoA <=> Acetyl-CoA + H2O + Acetoacetyl-CoA (R01978, EC 2.3.3.10). Catalysed by hydroxymethylglutaryl-CoA synthase: mvaS (SLUG_04420).
3. (S)-3-Hydroxy-3-methylglutaryl-CoA <=> (R)-Mevalonate. Reaction R02082. No gene is listed for this step.
4. (R)-Mevalonate <=> (R)-5-Phosphomevalonate. ATP + (R)-Mevalonate <=> ADP + (R)-5-Phosphomevalonate (R02245, EC 2.7.1.36). Catalysed by mevalonate kinase: mvaK1 (SLUG_22110).
5. (R)-5-Phosphomevalonate <=> (R)-5-Diphosphomevalonate. ATP + (R)-5-Phosphomevalonate <=> ADP + (R)-5-Diphosphomevalonate (R03245, EC 2.7.4.2). Catalysed by phosphomevalonate kinase: mvaK2 (SLUG_22090).
6. (R)-5-Diphosphomevalonate <=> Isopentenyl diphosphate. ATP + (R)-5-Diphosphomevalonate <=> ADP + Orthophosphate + Isopentenyl diphosphate + CO2 (R01121, EC 4.1.1.33). Catalysed by diphosphomevalonate decarboxylase: mvaD (SLUG_22100).
7. Isopentenyl diphosphate <=> Dimethylallyl diphosphate (R01123, EC 5.3.3.2). Catalysed by isopentenyl-diphosphate Delta-isomerase: fni (SLUG_06910).

Glyoxylate cycle (module M00012, partly present)
1. Acetyl-CoA + Oxaloacetate <=> Citrate. Citrate + CoA <=> Acetyl-CoA + H2O + Oxaloacetate (R00351, EC 2.3.3.1, 2.3.3.5). Catalysed by citrate synthase: citZ (SLUG_12320).
2. Citrate <=> cis-Aconitate. Citrate <=> cis-Aconitate + H2O (R01325, EC 4.2.1.3). Catalysed by aconitate hydratase: citB (SLUG_15490).
3. cis-Aconitate <=> Isocitrate. Isocitrate <=> cis-Aconitate + H2O (R01900, EC 4.2.1.3). Catalysed by aconitate hydratase: citB.
4. Isocitrate <=> Glyoxylate. Reaction R00479. No gene is listed for this step.
5. Acetyl-CoA + Glyoxylate => (S)-Malate. Reaction R00472 or R00473 then R10612. No gene is listed for this step.
6. (S)-Malate <=> Oxaloacetate. (S)-Malate + NAD+ <=> Oxaloacetate + NADH + H+ (R00342, EC 1.1.1.37). Catalysed by malate dehydrogenase: SLUG_21110.

Ornithine-ammonia cycle (module M00978, partly present)
1. Ammonia <=> L-Glutamine. ATP + L-Glutamate + Ammonia <=> ADP + Orthophosphate + L-Glutamine (R00253, EC 6.3.1.2). Catalysed by glutamine synthetase: glnA (SLUG_15850).
2. L-Glutamine <=> Carbamoyl phosphate. 2 ATP + L-Glutamine + HCO3- + H2O <=> 2 ADP + Orthophosphate + L-Glutamate + Carbamoyl phosphate (R00575, EC 6.3.5.5). Catalysed by carbamoyl-phosphate synthase large subunit: pyrAB (SLUG_16980); carbamoyl-phosphate synthase small subunit: pyrAA (SLUG_16990).
3. Carbamoyl phosphate <=> L-Citrulline. Reaction R01398. No gene is listed for this step.
4. L-Citrulline <=> N-(L-Arginino)succinate. ATP + L-Citrulline + L-Aspartate <=> AMP + Diphosphate + N-(L-Arginino)succinate (R01954, EC 6.3.4.5). Catalysed by argininosuccinate synthase: argG (SLUG_18900).
5. N-(L-Arginino)succinate <=> L-Arginine. N-(L-Arginino)succinate <=> Fumarate + L-Arginine (R01086, EC 4.3.2.1). Catalysed by argininosuccinate lyase: argH (SLUG_18910).
6. L-Arginine <=> CO2 + Ammonia. Reaction R13308. No gene is listed for this step.

Phenylalanine biosynthesis, chorismate => phenylpyruvate => phenylalanine (module M00024, partly present)
1. Chorismate <=> Prephenate (R01715, EC 5.4.99.5). Catalysed by chorismate mutase: SLUG_12750; 3-deoxy-7-phosphoheptulonate synthase / chorismate mutase: SLUG_11910.
2. Prephenate <=> Phenylpyruvate. Prephenate <=> Phenylpyruvate + H2O + CO2 (R01373, EC 4.2.1.51). Catalysed by prephenate dehydratase: SLUG_10510.
3. Phenylpyruvate <=> L-Phenylalanine. L-Phenylalanine + 2-Oxoglutarate <=> Phenylpyruvate + L-Glutamate (R00694, EC 2.6.1.9). Catalysed by histidinol-phosphate aminotransferase: SLUG_20810.

Staphyloferrin A biosynthesis, L-ornithine => staphyloferrin A (module M00876, partly present)
1. L-Ornithine <=> D-Ornithine (R00672, EC 5.1.1.12). Catalysed by ornithine racemase: SLUG_08970.
2. D-Ornithine + Citrate <=> N5-Citryl-D-ornithine. Reaction R12353. No gene is listed for this step.
3. N5-Citryl-D-ornithine + Citrate <=> Staphyloferrin A. N5-Citryl-D-ornithine + Citrate + ATP <=> Staphyloferrin A + AMP + Diphosphate (R12354, EC 6.3.2.57). Catalysed by staphyloferrin A synthase: SLUG_08960.

Further reactions
(S)-3-Hydroxy-3-methylglutaryl-CoA <=> (R)-Mevalonate. (R)-Mevalonate + CoA + 2 NAD+ <=> (S)-3-Hydroxy-3-methylglutaryl-CoA + 2 NADH + 2 H+ (R02081, EC 1.1.1.88). Catalysed by hydroxymethylglutaryl-CoA reductase: mvaA (SLUG_04440).
3-(Imidazol-4-yl)-2-oxopropyl phosphate <=> L-Histidinol phosphate. L-Histidinol phosphate + 2-Oxoglutarate <=> 3-(Imidazol-4-yl)-2-oxopropyl phosphate + L-Glutamate (R03243, EC 2.6.1.9). Catalysed by histidinol-phosphate aminotransferase: SLUG_20810.
2-Phosphoglycolate <=> Glycolate. 2-Phosphoglycolate + H2O <=> Glycolate + Orthophosphate (R01334, EC 3.1.3.18). Catalysed by phosphoglycolate phosphatase: SLUG_22470.
Hydrogen peroxide <=> Oxygen. 2 Hydrogen peroxide <=> Oxygen + 2 H2O (R00009, EC 1.11.1.6). Catalysed by catalase: katA (SLUG_15650).
Glycine <=> L-Serine. 5,10-Methylenetetrahydrofolate + Glycine + H2O <=> Tetrahydrofolate + L-Serine (R00945, EC 2.1.2.1). Catalysed by glycine hydroxymethyltransferase: glyA (SLUG_09540).
Hydroxypyruvate <=> D-Glycerate. D-Glycerate + NAD+ <=> Hydroxypyruvate + NADH + H+ (R01388, EC 1.1.1.26). Catalysed by glyoxylate reductase: SLUG_19350.
Glycine <=> Ammonia. Glycine + Tetrahydrofolate + NAD+ <=> 5,10-Methylenetetrahydrofolate + Ammonia + CO2 + NADH + H+ (R01221, EC 1.4.1.27). Catalysed by glycine cleavage system P protein (glycine dehydrogenase) subunit 1: SLUG_13760; glycine cleavage system P protein (glycine dehydrogenase) subunit 2: SLUG_13770; dihydrolipoyl dehydrogenase: SLUG_02280, SLUG_05120, bfmBC (SLUG_13940), pdhD (SLUG_17740); glycine cleavage system T protein (aminomethyltransferase): gcvT (SLUG_13750); glycine cleavage system H protein: gcvH (SLUG_19880).
2-Methoxy-6-all-trans-polyprenyl-1,4-benzoquinol <=> 5-Methoxy-2-methyl-3-(all-trans-polyprenyl)benzene-1,4-diol. S-Adenosyl-L-methionine + 2-Methoxy-6-all-trans-polyprenyl-1,4-benzoquinol <=> S-Adenosyl-L-homocysteine + 5-Methoxy-2-methyl-3-(all-trans-polyprenyl)benzene-1,4-diol (R09737, EC 2.1.1.201). Catalysed by demethylmenaquinone methyltransferase / 2-methoxy-6-polyprenyl-1,4-benzoquinol methylase: menH.
D-Fructose 6-phosphate <=> D-Mannose 6-phosphate. D-Mannose 6-phosphate <=> D-Fructose 6-phosphate (R00772, EC 5.3.1.8). Catalysed by mannose-6-phosphate isomerase: pmi (SLUG_02380), SLUG_09210.
4-(Cytidine 5'-diphospho)-2-C-methyl-D-erythritol <=> 2-Phospho-4-(cytidine 5'-diphospho)-2-C-methyl-D-erythritol. 4-(Cytidine 5'-diphospho)-2-C-methyl-D-erythritol + ATP <=> 2-Phospho-4-(cytidine 5'-diphospho)-2-C-methyl-D-erythritol + ADP (R05634, EC 2.7.1.148). Catalysed by 4-diphosphocytidyl-2-C-methyl-D-erythritol kinase: SLUG_23130.
Anthraniloyl-CoA <=> 2-Methylquinolin-4-ol. Anthraniloyl-CoA + 2 Malonyl-CoA <=> 2-Methylquinolin-4-ol + 3 CO2 + 3 CoA (R12049, EC 2.3.1.-). Catalysed by acyl carrier protein: acpP (SLUG_16710).
Indoleglycerol phosphate <=> Indole. Indoleglycerol phosphate <=> Indole + D-Glyceraldehyde 3-phosphate (R02340, EC 4.2.1.20). Catalysed by tryptophan synthase alpha chain: trpA; tryptophan synthase beta chain: trpB.
L-Methionine <=> S-Adenosyl-L-methionine. Orthophosphate + Diphosphate + S-Adenosyl-L-methionine <=> ATP + L-Methionine + H2O (R00177, EC 2.5.1.6). Catalysed by S-adenosylmethionine synthetase: SLUG_11470.
2-Dehydropantoate <=> (R)-Pantoate. (R)-Pantoate + NADP+ <=> 2-Dehydropantoate + NADPH + H+ (R02472, EC 1.1.1.169). Catalysed by 2-dehydropantoate 2-reductase: SLUG_01080, SLUG_05580.
Fe-coproporphyrin III <=> Heme. Fe-coproporphyrin III + 2 Hydrogen peroxide <=> Heme + 2 CO2 + 4 H2O (R11522, EC 1.3.98.5). Catalysed by hydrogen peroxide-dependent heme synthase: SLUG_22140.
L-Arogenate <=> L-Phenylalanine. L-Arogenate <=> L-Phenylalanine + H2O + CO2 (R00691, EC 4.2.1.51). Catalysed by prephenate dehydratase: SLUG_10510.
trans,trans-Farnesyl diphosphate <=> di-trans,poly-cis-Undecaprenyl diphosphate. trans,trans-Farnesyl diphosphate + 8 Isopentenyl diphosphate <=> di-trans,poly-cis-Undecaprenyl diphosphate + 8 Diphosphate (R06447, EC 2.5.1.31). Catalysed by undecaprenyl diphosphate synthase: uppS (SLUG_16370).
trans,trans-Farnesyl diphosphate <=> all-trans-Heptaprenyl diphosphate. trans,trans-Farnesyl diphosphate + 4 Isopentenyl diphosphate <=> all-trans-Heptaprenyl diphosphate + 4 Diphosphate (R09247, EC 2.5.1.30). Catalysed by heptaprenyl diphosphate synthase component 1: SLUG_14330; heptaprenyl diphosphate synthase component 2: SLUG_14350.
Acyl-carrier protein + Malonyl-CoA <=> Malonyl-[acyl-carrier protein]. Malonyl-CoA + Acyl-carrier protein <=> CoA + Malonyl-[acyl-carrier protein] (R01626, EC 2.3.1.39). Catalysed by [acyl-carrier-protein] S-malonyltransferase: fabD (SLUG_16730).
Acetyl-CoA <=> Malonyl-CoA. ATP + Acetyl-CoA + HCO3- <=> ADP + Orthophosphate + Malonyl-CoA (R00742, EC 6.4.1.2). Catalysed by acetyl-CoA carboxylase, biotin carboxylase subunit: SLUG_13100, accC (SLUG_13850); acetyl-CoA carboxylase carboxyl transferase subunit alpha: accA (SLUG_12280); acetyl-CoA carboxylase carboxyl transferase subunit beta: accD (SLUG_12270); acetyl-CoA carboxylase biotin carboxyl carrier protein: SLUG_13090, accB (SLUG_13840).
Acetaldehyde <=> Acetate. Acetaldehyde + NAD+ + H2O <=> Acetate + NADH + H+ (R00710, EC 1.2.1.3). Catalysed by aldehyde dehydrogenase (NAD+): SLUG_04770, SLUG_09450.
Acetate <=> Acetyl-CoA. ATP + Acetate + CoA <=> AMP + Diphosphate + Acetyl-CoA (R00235, EC 6.2.1.1). Catalysed by acetyl-CoA synthetase: SLUG_03710, acsA (SLUG_11970).
Malonyl-CoA <=> Dodecanoyl-[acyl-carrier protein]. Malonyl-CoA + Acetyl-CoA <=> Dodecanoyl-[acyl-carrier protein] (R11671). Catalysed by 3-oxoacyl-[acyl-carrier protein] reductase: SLUG_02150, SLUG_02180, SLUG_03460, SLUG_16160, fabG (SLUG_16720); enoyl-[acyl-carrier protein] reductase I: fabI (SLUG_18520); [acyl-carrier-protein] S-malonyltransferase: fabD.
Oxaloacetate <=> Phosphoenolpyruvate. ATP + Oxaloacetate <=> ADP + Phosphoenolpyruvate + CO2 (R00341, EC 4.1.1.49). Catalysed by phosphoenolpyruvate carboxykinase (ATP): pckA (SLUG_11460).
sn-Glycerol 1-phosphate <=> Heptaprenylglyceryl phosphate. sn-Glycerol 1-phosphate + all-trans-Heptaprenyl diphosphate <=> Heptaprenylglyceryl phosphate + Diphosphate (R12699, EC 2.5.1.-). Catalysed by heptaprenylglyceryl phosphate synthase: pcrB (SLUG_10590).
Heptaprenylglycerol <=> Diacetylheptaprenylglycerol. Heptaprenylglycerol + 2 Acetyl-CoA <=> Diacetylheptaprenylglycerol + 2 CoA (R12701, EC 2.3.1.-). Catalysed by heptaprenylglycerol acetyltransferase: SLUG_20370.
Pyruvate <=> Phosphoenolpyruvate. ATP + Pyruvate <=> ADP + Phosphoenolpyruvate (R00200, EC 2.7.1.40). Catalysed by pyruvate kinase: pyk (SLUG_12300).
